Cardiolipin Biosynthesis CL(18:2(9Z,12Z)/14:0/14:0/20:2(11Z,14Z)) (SMP0656426)

Organism: Rattus norvegicus
Category: Metabolite Pathway / Metabolic
Propagated by homology from SMP0216633

Summary:
Cardiolipin (CL) is an important component of the inner mitochondrial membrane where it constitutes about 20% of the total lipid composition. It is essential for the optimal function of numerous enzymes that are involved in mitochondrial energy metabolism (Wikipedia). Cardiolipin biosynthesis occurs mainly in the mitochondria, but there also exists an alternative synthesis route for CDP-diacylglycerol that takes place in the endoplasmic reticulum. This second route may supplement this pathway. All membrane-localized enzymes are coloured dark green in the image. First, dihydroxyacetone phosphate (or glycerone phosphate) from glycolysis is used by the cytosolic enzyme glycerol-3-phosphate dehydrogenase [NAD(+)] to synthesize sn-glycerol 3-phosphate. Second, the mitochondrial outer membrane enzyme glycerol-3-phosphate acyltransferase esterifies an acyl-group to the sn-1 position of sn-glycerol 3-phosphate to form 1-acyl-sn-glycerol 3-phosphate (lysophosphatidic acid or LPA). Third, the enzyme 1-acyl-sn-glycerol-3-phosphate acyltransferase converts LPA into phosphatidic acid (PA or 1,2-diacyl-sn-glycerol 3-phosphate) by esterifying an acyl-group to the sn-2 position of the glycerol backbone. PA is then transferred to the inner mitochondrial membrane to continue cardiolipin synthesis. Fourth, magnesium-dependent phosphatidate cytidylyltransferase catalyzes the conversion of PA into CDP-diacylglycerol. Fifth, CDP-diacylglycerol--glycerol-3-phosphate 3-phosphatidyltransferase synthesizes phosphatidylglycerophosphate (PGP). Sixth, phosphatidylglycerophosphatase and protein-tyrosine phosphatase dephosphorylates PGP to form phosphatidylglycerol (PG). Last, cardiolipin synthase catalyzes the synthesis of cardiolipin by transferring a phosphatidyl group from a second CDP-diacylglycerol to PG. It requires a divalent metal cation cofactor.

References:
PMID 15057822, PMID 22673903, PMID 15489334, PMID 15632090